Streptomycin biosynthesis in Shewanella sediminis HAW-EB3
Subsystem of KBase model GCF_000018025.1, a genome-scale metabolic model of Shewanella sediminis HAW-EB3. It holds 5 reactions and 10 genes.
The model file names no subsystems; reactions are grouped by the subsystem or pathway that their identifiers have in BiGG, VMH, KEGG or MetaCyc, so a group may be only a fragment of its pathway.

1. dTTP:alpha-D-glucose-1-phosphate thymidylyltransferase (rxn01675_c0), EC 2.7.7.24
   Glucose-1-phosphate + TTP <=> PPi + dTDPglucose  (cytosol)
   Genes: SSED_RS15520 and SSED_RS15505 and SSED_RS15800

2. dTDPglucose 4,6-hydro-lyase (rxn01997_c0), EC 4.2.1.46
   dTDPglucose => H2O + dTDP-4-oxo-6-deoxy-D-glucose  (cytosol)
   Genes: SSED_RS00565 and SSED_RS15700

3. dTDP-4-dehydro-6-deoxy-D-glucose 3,5-epimerase (rxn02000_c0), EC 5.1.3.13
   dTDP-4-oxo-6-deoxy-D-glucose <=> dTDP-4-oxo-L-rhamnose  (cytosol)
   Genes: SSED_RS00570 and SSED_RS15795

4. dTDP-6-deoxy-L-mannose:NADP+ 4-oxidoreductase (rxn02003_c0), EC 1.1.1.133
   NADP + dTDP-rhamnose <=> NADPH + H+ + dTDP-4-oxo-L-rhamnose  (cytosol)
   Genes: SSED_RS00560 and SSED_RS15790

5. 1D-myo-Inositol 3-phosphate phosphohydrolase (rxn00883_c0), EC 3.1.3.25
   H2O + Inositol 3-phosphate => Phosphate + L-Inositol  (cytosol)
   Genes: SSED_RS15015

Genes: SSED_RS00570, SSED_RS15795, SSED_RS00565, SSED_RS15700, SSED_RS15520, SSED_RS15505, SSED_RS15800, SSED_RS15015, SSED_RS00560, SSED_RS15790